A KEGG organism pathway
Organism: Cyanobacterium sp. IPPAS B-1200 (Prokaryotes > Bacteria > Cyanobacteriota > Cyanobacterium)
The steps and any description are KEGG's general ones. This genome's genes are matched to them by orthology.
Only part of this genome's gene assignments is listed here.

[Genes]
- rplA (A5482_005925): large subunit ribosomal protein L1 [K02863]
- rplJ (A5482_009515): large subunit ribosomal protein L10 [K02864]
- rplK (A5482_005930): large subunit ribosomal protein L11 [K02867]
- rplN (A5482_009905): large subunit ribosomal protein L14 [K02874]
- rplO (A5482_009870): large subunit ribosomal protein L15 [K02876]
- rplP (A5482_009920): large subunit ribosomal protein L16 [K02878]
- rplQ (A5482_009830): large subunit ribosomal protein L17 [K02879]
- rplR (A5482_009880): large subunit ribosomal protein L18 [K02881]
- rplT (A5482_005735): large subunit ribosomal protein L20 [K02887]
- rplU (A5482_011820): large subunit ribosomal protein L21 [K02888]
- rplV (A5482_009930): large subunit ribosomal protein L22 [K02890]
- rplX (A5482_009900): large subunit ribosomal protein L24 [K02895]
- rpmA (A5482_011825): large subunit ribosomal protein L27 [K02899]
- rpmB (A5482_005675): large subunit ribosomal protein L28 [K02902]
- rpmC (A5482_009915): large subunit ribosomal protein L29 [K02904]
- rplC (A5482_009955): large subunit ribosomal protein L3 [K02906]
- rpmE (A5482_009810): large subunit ribosomal protein L31 [K02909]
- rpmF (A5482_014440): large subunit ribosomal protein L32 [K02911]
- rpmG (A5482_014105): large subunit ribosomal protein L33 [K02913]
- rpmH (A5482_005685): large subunit ribosomal protein L34 [K02914]
- rpmI (A5482_005740): large subunit ribosomal protein L35 [K02916]
- rpmJ (A5482_009850): large subunit ribosomal protein L36 [K02919]
- rplE (A5482_009895): large subunit ribosomal protein L5 [K02931]
- rplL (A5482_009520): large subunit ribosomal protein L7/L12 [K02935]
- rplI (A5482_008405): large subunit ribosomal protein L9 [K02939]
- rpsK (A5482_009840): small subunit ribosomal protein S11 [K02948]
- rpsL (A5482_005765): small subunit ribosomal protein S12 [K02950]
- rpsM (A5482_009845): small subunit ribosomal protein S13 [K02952]
- rpsN (A5482_002430): small subunit ribosomal protein S14 [K02954]
- rpsO (A5482_008585): small subunit ribosomal protein S15 [K02956]
- rpsP (A5482_013740): small subunit ribosomal protein S16 [K02959]
- rpsQ (A5482_009910): small subunit ribosomal protein S17 [K02961]
- rpsR (A5482_014100): small subunit ribosomal protein S18 [K02963]
- rpsS (A5482_009935): small subunit ribosomal protein S19 [K02965]
- rpsB (A5482_001240): small subunit ribosomal protein S2 [K02967]
- rpsU (A5482_011265): small subunit ribosomal protein S21 [K02970]
- rpsC (A5482_009925): small subunit ribosomal protein S3 [K02982]
- rpsD (A5482_011260): small subunit ribosomal protein S4 [K02986]
- rpsE (A5482_009875): small subunit ribosomal protein S5 [K02988]
- rpsF (A5482_000590): small subunit ribosomal protein S6 [K02990]
- rpsG (A5482_005760): small subunit ribosomal protein S7 [K02992]
- rpsH (A5482_009890): small subunit ribosomal protein S8 [K02994]
- rpsI (A5482_009815): small subunit ribosomal protein S9 [K02996]

This pathway is Ribosome - Cyanobacterium sp. IPPAS B-1200.
KEGG pathway cyr03010
Class: Genetic Information Processing > Translation
